1352.14893 (emmamglass/ProbioticsAndWomensHealth): Arginine and proline metabolism
Organism: an organism or community that the file does not name
18 reactions and 23 genes.
The model file names no subsystems; reactions are grouped by the subsystem or pathway that their identifiers have in BiGG, VMH, KEGG or MetaCyc, so a group may be only a fragment of its pathway.
Gene identifiers with a prefix, such as sfa:Sfla_2548, appear to be sequence matches in KEGG and can belong to other species.

1. Creatinine iminohydrolase (rxn02090_c), EC 3.5.4.1, 3.5.4.21
   Creatinine + H2O + H+ ⇌ N-Methylhydantoin + NH3  (cytosol)
   Genes: sfa:Sfla_2548

2. N-Methylimidazolidine-2,4-dione amidohydrolase (ATP-hydrolysing) (rxn02281_c), EC 3.5.2.14
   2 H2O + ATP + N-Methylhydantoin → N-Carbamoylsarcosine + ADP + Phosphate + 2 H+  (cytosol)
   Genes: efu:HMPREF0351_10234

3. 4-(Glutamylamino)butanoate amidohydrolase (rxn05128_c), EC 3.5.1.94
   gamma-Glutamyl-GABA + H2O ⇌ GABA + L-Glutamate  (cytosol)
   Genes: kmi:VW41_14390

4. ATP-L-glutamate 5-phosphotransferase (rxn38123_c), EC 2.7.2.11
   ATP + L-Glutamate ⇌ L-Glutamyl 5-phosphate + ADP  (cytosol)
   Genes: efc:EFAU004_02662

5. Glutamate-5-Semialdehyde Dehydrogenase, Glyoxysome (rxn34567_c), EC 1.2.1.41
   NADPH + H+ + L-Glutamyl 5-phosphate → L-Glutamate5-semialdehyde + NADP + Phosphate  (cytosol)
   Genes: efau:EFAU085_02748

6. Amino-Acid N-Acetyltransferase (rxn33610_c), EC 2.3.1.1
   Acetyl-CoA + L-Glutamate → N-Acetyl-L-glutamate + CoA + H+  (cytosol)
   Genes: hth:HTH_0376 or dsy:DSY1415

7. L-erythro-4-Hydroxyglutamate:2-oxoglutarate aminotransferase (rxn32253_c), EC 2.6.1.1, 2.6.1.23
   (2S,4R)-2-amino-4-hydroxypentanedioate + 2-Oxoglutarate ⇌ (2R)-2-hydroxy-4-oxopentanedioate + L-Glutamate  (cytosol)
   Genes: thq:T2812B_07765

8. Creatinine amidohydrolase (rxn01374_c), EC 3.5.2.10
   Creatinine + H2O ⇌ Creatine  (cytosol)
   Genes: crs:FQB35_12790

9. 4-Guanidinobutanamide amidohydrolase (rxn38142_c), EC 3.5.1.4
   4-Guanidinobutanamide + H2O → 4-Guanidinobutanoate + NH3  (cytosol)
   Genes: efc:EFAU004_00894 or lagg:B0E33_10030 or vei:Veis_0353

10. Urea-1-carboxylate amidohydrolase (rxn00002_c), EC 3.5.1.54
   Allophanate + H2O + 3 H+ → 2 CO2 + 2 NH3  (cytosol)
   Genes: ndp:E2C04_14660

11. HPROa (rxn30397_c), EC 1.5.1.2
   trans-4-Hydroxy-L-proline + NAD ⇌ 3-Hydroxy-L-1-pyrroline-5-carboxylate + NADH + 2 H+  (cytosol)
   Genes: efau:EFAU085_02725 or fpla:A4U99_07255

12. L-hydroxyproline dehydrogenase (NADP) (rxn30398_c), EC 1.5.1.2
   NADP + trans-4-Hydroxy-L-proline ⇌ NADPH + 2 H+ + 3-Hydroxy-L-1-pyrroline-5-carboxylate  (cytosol)
   Genes: efau:EFAU085_02725 or fpla:A4U99_07255

13. Carbamoyl-phosphate:L-ornithine carbamoyltransferase (rxn28051_c), EC 2.1.3.3
   Ornithine + Carbamoylphosphate → Citrulline + Phosphate + H+  (cytosol)
   Genes: stq:Spith_0607 or csci:HDCHBGLK_00892 or efc:EFAU004_01735

14. Acetyl-Coa:Putrescine N-Acetyltransferase (rxn00855_c), EC 2.3.1.57
   Putrescine + Acetyl-CoA → N-Acetylputrescine + CoA + H+  (cytosol)
   Genes: fnu:FN1057 or van:VAA_01303

15. L-Ornithine Ammonia-Lyase (Cyclizing; L-Proline-Forming) (rxn00471_c), EC 4.3.1.12
   Ornithine → L-Proline + NH3  (cytosol)
   Genes: efc:EFAU004_02090 or car:cauri_1343

16. 1-pyrroline-5-carboxylate reductase (rxn38909_c), EC 1.5.1.2
   L-Proline + NADP ⇌ 1-Pyrroline-5-carboxylate + NADPH + 2 H+  (cytosol)
   Genes: efau:EFAU085_02725 or fpla:A4U99_07255

17. 1-pyrroline-5-carboxylate reductase (rxn38910_c), EC 1.5.1.2
   NAD + L-Proline ⇌ NADH + 2 H+ + 1-Pyrroline-5-carboxylate  (cytosol)
   Genes: efau:EFAU085_02725 or fpla:A4U99_07255

18. ARGININE-DEIMINASE-RXN (rxn33448_c), EC 3.5.3.6
   L-Arginine + H2O → NH3 + Citrulline  (cytosol)
   Genes: efc:EFAU004_01736